267671.5.cop (O2U/Lepto-Gluc-Metab): Citrate cycle (TCA cycle)
Organism: an organism or community that the file does not name
12 reactions and 16 genes.
The model file names no subsystems; reactions are grouped by the subsystem or pathway that their identifiers have in BiGG, VMH, KEGG or MetaCyc, so a group may be only a fragment of its pathway.
Gene identifiers with a prefix, such as lil:LA_1101, appear to be sequence matches in KEGG and can belong to other species.

reaction | equation | compartment | EC | gene rule | PMID
Succinate Thiokinase | Succinate + ATP + CoA ⇌ ADP + Phosphate + Succinyl-CoA | cytosol | 6.2.1.5 | lil:LA_1101 or lil:LA_1102 | -
2-oxoacid dehydrogenase family protein | Succinyl-CoA + Dihydrolipoamide-E ⇌ S-Succinyldihydrolipoamide-E + CoA | cytosol | 2.3.1.61 | lic:LIC_12476 | -
2-oxoglutarate dehydrogenase E1 component, putative / oxoglutarate decarboxylase, putative / alpha-ketoglutaric dehydrogenase, putative | Enzyme N6-(lipoyl)lysine + 3-Carboxy-1-hydroxypropyl-ThPP ⇌ S-Succinyldihydrolipoamide-E + TPP | cytosol | 1.2.4.2 | lil:LA_1224 | -
2-Oxoglutarate Dehydrogenase E1 Component, Putative / Oxoglutarate Decarboxylase, Putative / Alpha-Ketoglutaric Dehydrogenase, Putative | 2-Oxoglutarate + TPP + H+ → 3-Carboxy-1-hydroxypropyl-ThPP + CO2 | cytosol | 1.2.4.2 | lil:LA_1224 | -
Fumarate Hydratase | L-Malate ⇌ H2O + Fumarate | cytosol | 4.2.1.2 | lil:LA_0185 | -
Complex_II | Succinate + Q ⇌ Fumarate + QH2 | cytosol | 1.3.5.1 | lil:LA_1896 or lil:LA_1897 or caba:SBC2_75270 or lil:LA_1898 | -
Malate Dehydrogenase (Nad) | NAD + L-Malate ⇌ NADH + Oxaloacetate + H+ | cytosol | 1.1.1.299, 1.1.1.37 | lil:LA_2139 | -
Citrate Synthase | Oxaloacetate + H2O + Acetyl-CoA → Citrate + CoA + H+ | cytosol | 2.3.3.1, 2.3.3.16, 2.3.3.3 | lil:LA_0790 or lil:LA_0671 | -
Aconitate Hydratase | Citrate ⇌ H2O + cis-Aconitate | cytosol | 4.2.1.3, 4.2.1.4 | lic:LIC_20249 or hyf:DTO96_101282 | -
Aconitate Hydratase, Cytoplasmic, Putative / Citrate Hydro-Lyase/Aconitase, Putative | cis-Aconitate + H2O ⇌ Isocitrate | cytosol | 4.2.1.3 | lic:LIC_20249 or hyf:DTO96_101282 | -
Isocitrate:Nadp+ Oxidoreductase | NADP + Isocitrate ⇌ NADPH + H+ + Oxalosuccinate | cytosol | 1.1.1.42 | lil:LA_4067 or lil:LA_4171 | -
IDH (ambiguous) | Oxalosuccinate + H+ → CO2 + 2-Oxoglutarate | cytosol | 1.1.1.42, 4.1.1.- | lil:LA_4067 or lil:LA_4171 | -

Genes: lil:LA_1224, lil:LA_0790, lil:LA_0671, lil:LA_1101, lil:LA_1102, lic:LIC_20249, hyf:DTO96_101282, lic:LIC_12476, lil:LA_0185, lil:LA_1896, lil:LA_1897, caba:SBC2_75270, lil:LA_1898, lil:LA_4067, lil:LA_4171, lil:LA_2139